One subsystem of B_vulgatus_HM_720 (behzadk/ParaGEM), a genome-scale metabolic model of an organism or community that the file does not name: 105 reactions and 35 genes.
The model file names no subsystems; reactions are grouped by the subsystem or pathway that their identifiers have in BiGG, VMH, KEGG or MetaCyc, so a group may be only a fragment of its pathway.

1. 1,2 diacylglycerol transport via flipping (periplasm to cytoplasm, n-C18:1)
   1,2-Diacyl-sn-glycerol (dioctadec-11-enoyl, n-C18:1) [periplasm] -> 1,2-Diacyl-sn-glycerol (dioctadec-11-enoyl, n-C18:1) [cytosol]

2. 2-Acyl-sn-glycero-3-phosphoethanolamine (n-C12:0) transporter via facilitated diffusion (periplasm)
   2-Acyl-sn-glycero-3-phosphoethanolamine (n-C12:0) [periplasm] -> 2-Acyl-sn-glycero-3-phosphoethanolamine (n-C12:0) [cytosol]

3. 2-Acyl-sn-glycero-3-phosphoethanolamine (n-C14:0) transporter via facilitated diffusion (periplasm)
   2-Acyl-sn-glycero-3-phosphoethanolamine (n-C14:0) [periplasm] -> 2-Acyl-sn-glycero-3-phosphoethanolamine (n-C14:0) [cytosol]

4. 2-Acyl-sn-glycero-3-phosphoethanolamine (n-C14:1) transporter via facilitated diffusion (periplasm)
   2-Acyl-sn-glycero-3-phosphoethanolamine (n-C14:1) [periplasm] -> 2-Acyl-sn-glycero-3-phosphoethanolamine (n-C14:1) [cytosol]

5. 2-Acyl-sn-glycero-3-phosphoethanolamine (n-C18:0) transporter via facilitated diffusion (periplasm)
   2-Acyl-sn-glycero-3-phosphoethanolamine (n-C18:0) [periplasm] -> 2-Acyl-sn-glycero-3-phosphoethanolamine (n-C18:0) [cytosol]

6. 2-Acyl-sn-glycero-3-phosphoethanolamine (n-C18:1) transporter via facilitated diffusion (periplasm)
   2-Acyl-sn-glycero-3-phosphoethanolamine (n-C18:1) [periplasm] -> 2-Acyl-sn-glycero-3-phosphoethanolamine (n-C18:1) [cytosol]

7. 2-Acyl-sn-glycero-3-phosphoglycerol (n-C12:0) transporter via facilitated diffusion (periplasm)
   2-Acyl-sn-glycero-3-phosphoglycerol (n-C12:0) [periplasm] -> 2-Acyl-sn-glycero-3-phosphoglycerol (n-C12:0) [cytosol]

8. 2-Acyl-sn-glycero-3-phosphoglycerol (n-C14:0) transporter via facilitated diffusion (periplasm)
   2-Acyl-sn-glycero-3-phosphoglycerol (n-C14:0) [periplasm] -> 2-Acyl-sn-glycero-3-phosphoglycerol (n-C14:0) [cytosol]

9. 2-Acyl-sn-glycero-3-phosphoglycerol (n-C14:1) transporter via facilitated diffusion (periplasm)
   2-Acyl-sn-glycero-3-phosphoglycerol (n-C14:1) [periplasm] -> 2-Acyl-sn-glycero-3-phosphoglycerol (n-C14:1) [cytosol]

10. 2-Acyl-sn-glycero-3-phosphoglycerol (n-C16:0) transporter via facilitated diffusion (periplasm)
   2-Acyl-sn-glycero-3-phosphoglycerol (n-C16:0) [periplasm] -> 2-Acyl-sn-glycero-3-phosphoglycerol (n-C16:0) [cytosol]

11. 2-Acyl-sn-glycero-3-phosphoglycerol (n-C16:1) transporter via facilitated diffusion (periplasm)
   2-Acyl-sn-glycero-3-phosphoglycerol (n-C16:1) [periplasm] -> 2-Acyl-sn-glycero-3-phosphoglycerol (n-C16:1) [cytosol]

12. 2-Acyl-sn-glycero-3-phosphoglycerol (n-C18:0) transporter via facilitated diffusion (periplasm)
   2-Acyl-sn-glycero-3-phosphoglycerol (n-C18:0) [periplasm] -> 2-Acyl-sn-glycero-3-phosphoglycerol (n-C18:0) [cytosol]

13. 2-Acyl-sn-glycero-3-phosphoglycerol (n-C18:1) transporter via facilitated diffusion (periplasm)
   2-Acyl-sn-glycero-3-phosphoglycerol (n-C18:1) [periplasm] -> 2-Acyl-sn-glycero-3-phosphoglycerol (n-C18:1) [cytosol]

14. 4 hydroxyphenylacetate transport in via proton symport periplasm
   H+ [periplasm] + 4-Hydroxyphenylacetate [periplasm] -> H+ [cytosol] + 4-Hydroxyphenylacetate [cytosol]

15. 4-hydroxy-L-threonine transport
   H+ [periplasm] + 4-Hydroxy-L-threonine [periplasm] <-> 4-Hydroxy-L-threonine [cytosol] + H+ [cytosol]

16. Acetate reversible transport via proton symport (periplasm)
   Acetate [periplasm] + H+ [periplasm] <-> Acetate [cytosol] + H+ [cytosol]

17. Adenine transport via proton symport (reversible) (periplasm)
   Adenine [periplasm] + H+ [periplasm] <-> Adenine [cytosol] + H+ [cytosol]
   Genes: EIY82650_1

18. Adenosine transport in via proton symport (periplasm)
   Adenosine [periplasm] + H+ [periplasm] <-> Adenosine [cytosol] + H+ [cytosol]
   Genes: EIY76355_1

19. D-alanyl-D-alanine (DalaDala) transport via ABC system (periplasm)
   ATP [cytosol] + H2O [cytosol] + D-Alanyl-D-alanine [periplasm] -> ADP [cytosol] + D-Alanyl-D-alanine [cytosol] + H+ [cytosol] + Phosphate [cytosol]

20. Arsenite transporter via sodium antiport (periplasm)
   Arsenite [cytosol] + Sodium [periplasm] -> Sodium [cytosol] + Arsenite [periplasm]

21. Arsenate reversible transport via symport (periplasm)
   H+ [periplasm] + Arsenate [periplasm] <-> Arsenate [cytosol] + H+ [cytosol]
   Genes: EIY83191_1

22. L-asparate transport via proton symport (3 H) (periplasm)
   L-Aspartate [periplasm] + 3 H+ [periplasm] -> L-Aspartate [cytosol] + 3 H+ [cytosol]
   Genes: EIY83112_1

23. Butyrate transport via sodium symport (periplasm)
   Butyrate (n-C4:0) [periplasm] + Sodium [periplasm] -> Butyrate (n-C4:0) [cytosol] + Sodium [cytosol]

24. Cadmium (Cd+2) transport out via proton antiport (periplasm)
   Cadmium [cytosol] + H+ [periplasm] + Potassium [periplasm] -> H+ [cytosol] + Potassium [cytosol] + Cadmium [periplasm]
   Genes: EIY72653_1 and EIY74105_1 and EIY79715_1 and EIY82183_1

25. CO2 transporter via diffusion (periplasm)
   CO2 [periplasm] <-> CO2 [cytosol]
   Genes: none (spontaneous)

26. Cobalt transport out via proton antiporter (periplasm)
   Co2+ [cytosol] + H+ [periplasm] + Potassium [periplasm] -> H+ [cytosol] + Potassium [cytosol] + Co2+ [periplasm]
   Genes: EIY72653_1 and EIY74105_1 and EIY79715_1 and EIY82183_1

27. Cytidine transport in via proton symport (periplasm)
   Cytidine [periplasm] + H+ [periplasm] <-> Cytidine [cytosol] + H+ [cytosol]
   Genes: EIY76355_1

28. Deoxyadenosine transport in via proton symport (periplasm)
   Deoxyadenosine [periplasm] + H+ [periplasm] -> Deoxyadenosine [cytosol] + H+ [cytosol]
   Genes: EIY76355_1

29. D-arabinose transport via proton antiport (periplasm)
   H+ [periplasm] + D Arabinose [cytosol] -> H+ [cytosol] + D Arabinose [periplasm]
   Genes: EIY78617_1 or EIY79973_1

30. Deoxycytidine transport in via proton symport (periplasm)
   Deoxycytidine [periplasm] + H+ [periplasm] -> Deoxycytidine [cytosol] + H+ [cytosol]
   Genes: EIY76355_1

31. Deoxyguanosine transport in via proton symport (periplasm)
   Deoxyguanosine [periplasm] + H+ [periplasm] -> Deoxyguanosine [cytosol] + H+ [cytosol]
   Genes: EIY76355_1

32. Deoxyinosine transport in via proton symport (periplasm)
   Deoxyinosine [periplasm] + H+ [periplasm] -> Deoxyinosine [cytosol] + H+ [cytosol]
   Genes: EIY76355_1

33. Deoxyuridine transport in via proton symport (periplasm)
   Deoxyuridine [periplasm] + H+ [periplasm] -> Deoxyuridine [cytosol] + H+ [cytosol]
   Genes: EIY76355_1

34. Ethanol reversible transport via diffusion (periplasm)
   Ethanol [periplasm] <-> Ethanol [cytosol]
   Genes: none (spontaneous)

35. Iron (III) transport via ABC system (GTP) (periplasm)
   GTP [cytosol] + H2O [cytosol] + Fe3+ [periplasm] -> Fe3+ [cytosol] + GDP [cytosol] + H+ [cytosol] + Phosphate [cytosol]
   Genes: EIY72798_1

36. Enterochelin transport (secretion)
   Enterochelin [cytosol] + H+ [periplasm] -> H+ [cytosol] + Enterochelin [periplasm]

37. Fructose transport via PEP:Pyr PTS (f6p generating) (periplasm)
   Phosphoenolpyruvate [cytosol] + D-Fructose [periplasm] -> D-Fructose 6-phosphate [cytosol] + Pyruvate [cytosol]

38. L-fucose transport via proton symport (periplasm)
   L-Fucose [periplasm] + H+ [periplasm] <-> L-Fucose [cytosol] + H+ [cytosol]
   Genes: EIY72626_1

39. Fumarate transport via proton symport (3 H) (periplasm)
   Fumarate [periplasm] + 3 H+ [periplasm] -> Fumarate [cytosol] + 3 H+ [cytosol]
   Genes: EIY83112_1

40. Succinate:fumarate antiporter (periplasm)
   Succinate [cytosol] + Fumarate [periplasm] <-> Fumarate [cytosol] + Succinate [periplasm]
   Genes: EIY83112_1

41. Succintate transport via proton symport (3 H) (periplasm)
   3 H+ [periplasm] + Succinate [periplasm] -> 3 H+ [cytosol] + Succinate [cytosol]
   Genes: EIY83112_1

42. L-galactonate transport via proton symport (periplasm)
   L-Galactonate [periplasm] + H+ [periplasm] -> L-Galactonate [cytosol] + H+ [cytosol]
   Genes: EIY76890_1

43. D-galacturonate transport via proton symport, reversible (periplasm)
   D-Galacturonate [periplasm] + H+ [periplasm] <-> D-Galacturonate [cytosol] + H+ [cytosol]
   Genes: EIY80679_1

44. D-glucuronate transport via proton symport, reversible (periplasm)
   D-Glucuronate [periplasm] + H+ [periplasm] <-> D-Glucuronate [cytosol] + H+ [cytosol]
   Genes: EIY80679_1

45. 4-aminobutyrate/glutamate antiport (periplasm)
   4-Aminobutanoate [cytosol] + L-Glutamate [periplasm] <-> L-Glutamate [cytosol] + 4-Aminobutanoate [periplasm]
   Genes: EIY77084_1

46. Na+/glutamate symport (periplasm)
   L-Glutamate [periplasm] + Sodium [periplasm] -> L-Glutamate [cytosol] + Sodium [cytosol]
   Genes: EIY82663_1

47. Guanosine transport in via proton symport (periplasm)
   Guanosine [periplasm] + H+ [periplasm] -> Guanosine [cytosol] + H+ [cytosol]
   Genes: EIY76355_1

48. Guanine transport in via proton symport (periplasm)
   Guanine [periplasm] + H+ [periplasm] -> Guanine [cytosol] + H+ [cytosol]
   Genes: EIY82650_1

49. H2O transport via diffusion (periplasm)
   H2O [periplasm] <-> H2O [cytosol]
   Genes: EIY75379_1 (can also be spontaneous)

50. Hydrogen transport diffusion (periplasm)
   H2 [periplasm] <-> H2 [cytosol]
   Genes: none (spontaneous)

51. Hexanoate transport via proton symport, reversible (periplasm)
   H+ [periplasm] + Hexanoate (n-C6:0) [periplasm] <-> H+ [cytosol] + Hexanoate (n-C6:0) [cytosol]

52. Na+/myo-inositol symporter (periplasm)
   Myo-Inositol [periplasm] + Sodium [periplasm] -> Myo-Inositol [cytosol] + Sodium [cytosol]
   Genes: EIY83560_1

53. Inosine transport in via proton symport (periplasm)
   H+ [periplasm] + Inosine [periplasm] <-> H+ [cytosol] + Inosine [cytosol]
   Genes: EIY76355_1

54. KDO(2)-lipid IV A transport via ABC system (periplasm)
   ATP [cytosol] + H2O [cytosol] + KDO(2)-lipid IV(A) [cytosol] -> ADP [cytosol] + H+ [cytosol] + Phosphate [cytosol] + KDO(2)-lipid IV(A) [periplasm]
   Genes: EIY74076_1 or EIY79733_1

55. L-alanyl-L-glutamate transport in via proton symport (periplasm)
   L-alanine-L-glutamate [periplasm] + H+ [periplasm] -> L-alanine-L-glutamate [cytosol] + H+ [cytosol]
   Genes: EIY73539_1

56. Lactose transport via proton aniport (periplasm)
   Lactose [cytosol] + H+ [periplasm] -> H+ [cytosol] + Lactose [periplasm]
   Genes: EIY79973_1

57. L-Lyxose transport via proton symport (periplasm)
   H+ [periplasm] + L-Lyxose [periplasm] -> H+ [cytosol] + L-Lyxose [cytosol]
   Genes: EIY78745_1

58. Malate transport via proton symport (3 H) (periplasm)
   3 H+ [periplasm] + L-Malate [periplasm] -> 3 H+ [cytosol] + L-Malate [cytosol]
   Genes: EIY83112_1

59. Methanol reversible transport via diffusion (periplasm)
   Methanol [periplasm] <-> Methanol [cytosol]
   Genes: none (spontaneous)

60. L-methionine S-oxide transport via ABC system (periplasm)
   ATP [cytosol] + H2O [cytosol] + L-Methionine Sulfoxide [periplasm] -> ADP [cytosol] + H+ [cytosol] + L-Methionine Sulfoxide [cytosol] + Phosphate [cytosol]

61. L-methionine R-oxide transport via ABC system (periplasm)
   ATP [cytosol] + H2O [cytosol] + L-methionine-R-sulfoxide [periplasm] -> ADP [cytosol] + H+ [cytosol] + L-methionine-R-sulfoxide [cytosol] + Phosphate [cytosol]

62. Nickel transport out via antiport (periplasm)
   Nickel [cytosol] + H+ [periplasm] + Potassium [periplasm] -> H+ [cytosol] + Potassium [cytosol] + Nickel [periplasm]
   Genes: EIY72653_1 and EIY74105_1 and EIY79715_1 and EIY82183_1

63. Nitrate transport in via proton symport (periplasm)
   H+ [periplasm] + Nitrate [periplasm] -> H+ [cytosol] + Nitrate [cytosol]

64. Phosphatidate transport via ABC system (n-C18:1, periplasm)
   ATP [cytosol] + H2O [cytosol] + 1,2-dioctadec-11-enoyl-sn-glycerol 3-phosphate [cytosol] -> ADP [cytosol] + H+ [cytosol] + Phosphate [cytosol] + 1,2-dioctadec-11-enoyl-sn-glycerol 3-phosphate [periplasm]
   Genes: EIY74076_1 or EIY79733_1

65. Phenylacetic acid transport via sodium symport MSF
   Sodium [periplasm] + Phenylacetic acid [periplasm] <-> Sodium [cytosol] + Phenylacetic acid [cytosol]

66. Phosphatidylethanolamine transport via ABC system (n-C12:0, periplasm)
   ATP [cytosol] + H2O [cytosol] + Phosphatidylethanolamine (didodecanoyl, n-C12:0) [cytosol] -> ADP [cytosol] + H+ [cytosol] + Phosphate [cytosol] + Phosphatidylethanolamine (didodecanoyl, n-C12:0) [periplasm]
   Genes: EIY74076_1 or EIY74414_1 or EIY79733_1

67. Phosphatidylethanolamine transport via ABC system (n-C14:0, periplasm)
   ATP [cytosol] + H2O [cytosol] + Phosphatidylethanolamine (ditetradecanoyl, n-C14:0) [cytosol] -> ADP [cytosol] + H+ [cytosol] + Phosphate [cytosol] + Phosphatidylethanolamine (ditetradecanoyl, n-C14:0) [periplasm]
   Genes: EIY74076_1 or EIY79733_1

68. Phosphatidylethanolamine transport via ABC system (n-C14:1, periplasm)
   ATP [cytosol] + H2O [cytosol] + Phosphatidylethanolamine (ditetradec-7-enoyl, n-C14:1) [cytosol] -> ADP [cytosol] + H+ [cytosol] + Phosphate [cytosol] + Phosphatidylethanolamine (ditetradec-7-enoyl, n-C14:1) [periplasm]
   Genes: EIY74076_1 or EIY79733_1

69. Phosphatidylethanolamine transport via ABC system (n-C16:0, periplasm)
   ATP [cytosol] + H2O [cytosol] + Phosphatidylethanolamine (dihexadecanoyl, n-C16:0) [cytosol] -> ADP [cytosol] + H+ [cytosol] + Phosphate [cytosol] + Phosphatidylethanolamine (dihexadecanoyl, n-C16:0) [periplasm]
   Genes: EIY74076_1 or EIY74414_1 or EIY79733_1

70. Phosphatidylethanolamine transport via ABC system (n-C16:1, periplasm)
   ATP [cytosol] + H2O [cytosol] + Phosphatidylethanolamine (dihexadec-9enoyl, n-C16:1) [cytosol] -> ADP [cytosol] + H+ [cytosol] + Phosphate [cytosol] + Phosphatidylethanolamine (dihexadec-9enoyl, n-C16:1) [periplasm]
   Genes: EIY74076_1 or EIY74414_1 or EIY79733_1

71. Phosphatidylethanolamine transport via ABC system (n-C18:0, periplasm)
   ATP [cytosol] + H2O [cytosol] + Phosphatidylethanolamine (dioctadecanoyl, n-C18:0) [cytosol] -> ADP [cytosol] + H+ [cytosol] + Phosphate [cytosol] + Phosphatidylethanolamine (dioctadecanoyl, n-C18:0) [periplasm]
   Genes: EIY74076_1 or EIY74414_1 or EIY79733_1

72. Phosphatidylethanolamine transport via ABC system (n-C18:1, periplasm)
   ATP [cytosol] + H2O [cytosol] + Phosphatidylethanolamine (dioctadec-11-enoyl, n-C18:1) [cytosol] -> ADP [cytosol] + H+ [cytosol] + Phosphate [cytosol] + Phosphatidylethanolamine (dioctadec-11-enoyl, n-C18:1) [periplasm]
   Genes: EIY74076_1 or EIY74414_1 or EIY79733_1

73. Phosphatidylglycerol transport via ABC system (n-C12:0, periplasm)
   ATP [cytosol] + H2O [cytosol] + Phosphatidylglycerol (didodecanoyl, n-C12:0) [cytosol] -> ADP [cytosol] + H+ [cytosol] + Phosphate [cytosol] + Phosphatidylglycerol (didodecanoyl, n-C12:0) [periplasm]
   Genes: EIY74076_1 or EIY79733_1

74. Phosphatidylglycerol transport via ABC system (n-C14:0, periplasm)
   ATP [cytosol] + H2O [cytosol] + Phosphatidylglycerol (ditetradecanoyl, n-C14:0) [cytosol] -> ADP [cytosol] + H+ [cytosol] + Phosphate [cytosol] + Phosphatidylglycerol (ditetradecanoyl, n-C14:0) [periplasm]
   Genes: EIY74076_1 or EIY79733_1

75. Phosphatidylglycerol transport via ABC system (n-C14:1, periplasm)
   ATP [cytosol] + H2O [cytosol] + Phosphatidylglycerol (ditetradec-7-enoyl, n-C14:1) [cytosol] -> ADP [cytosol] + H+ [cytosol] + Phosphate [cytosol] + Phosphatidylglycerol (ditetradec-7-enoyl, n-C14:1) [periplasm]
   Genes: EIY74076_1 or EIY79733_1

76. Phosphatidylglycerol transport via ABC system (n-C16:0, periplasm)
   ATP [cytosol] + H2O [cytosol] + Phosphatidylglycerol (dihexadecanoyl, n-C16:0) [cytosol] -> ADP [cytosol] + H+ [cytosol] + Phosphate [cytosol] + Phosphatidylglycerol (dihexadecanoyl, n-C16:0) [periplasm]
   Genes: EIY74076_1 or EIY79733_1

77. Phosphatidylglycerol transport via ABC system (n-C16:1, periplasm)
   ATP [cytosol] + H2O [cytosol] + Phosphatidylglycerol (dihexadec-9-enoyl, n-C16:1) [cytosol] -> ADP [cytosol] + H+ [cytosol] + Phosphate [cytosol] + Phosphatidylglycerol (dihexadec-9-enoyl, n-C16:1) [periplasm]
   Genes: EIY74076_1 or EIY79733_1

78. Phosphatidylglycerol transport via ABC system (n-C18:0, periplasm)
   ATP [cytosol] + H2O [cytosol] + Phosphatidylglycerol (dioctadecanoyl, n-C18:0) [cytosol] -> ADP [cytosol] + H+ [cytosol] + Phosphate [cytosol] + Phosphatidylglycerol (dioctadecanoyl, n-C18:0) [periplasm]
   Genes: EIY74076_1 or EIY79733_1

79. Phosphatidylglycerol transport via ABC system (n-C18:1, periplasm)
   ATP [cytosol] + H2O [cytosol] + Phosphatidylglycerol (dioctadec-11-enoyl, n-C18:1) [cytosol] -> ADP [cytosol] + H+ [cytosol] + Phosphate [cytosol] + Phosphatidylglycerol (dioctadec-11-enoyl, n-C18:1) [periplasm]
   Genes: EIY74076_1 or EIY79733_1

80. Phosphatidylglycerophosphate transport via ABC system (n-C16:0, periplasm)
   ATP [cytosol] + H2O [cytosol] + Phosphatidylglycerophosphate (dihexadecanoyl, n-C16:0) [cytosol] -> ADP [cytosol] + H+ [cytosol] + Phosphate [cytosol] + Phosphatidylglycerophosphate (dihexadecanoyl, n-C16:0) [periplasm]
   Genes: EIY74076_1 or EIY74414_1 or EIY79733_1

81. Phosphatidylglycerophosphate transport via ABC system (n-C18:0, periplasm)
   ATP [cytosol] + H2O [cytosol] + Phosphatidylglycerophosphate (dioctadecanoyl, n-C18:0) [cytosol] -> ADP [cytosol] + H+ [cytosol] + Phosphate [cytosol] + Phosphatidylglycerophosphate (dioctadecanoyl, n-C18:0) [periplasm]
   Genes: EIY74076_1 or EIY74414_1 or EIY79733_1

82. Phosphate transport in via three Na+ symporter (periplasm)
   3 Sodium [periplasm] + Phosphate [periplasm] -> 3 Sodium [cytosol] + Phosphate [cytosol]
   Genes: EIY80194_1

83. Inorganic diphosphatase (one proton translocation) (periplasm), EC 3.6.1.1
   H2O [cytosol] + Diphosphate [cytosol] -> 2 Phosphate [cytosol] + H+ [periplasm]
   Genes: EIY82010_1

84. Na+/Propionate symporter (periplasm)
   Sodium [periplasm] + Propionate (n-C3:0) [periplasm] -> Sodium [cytosol] + Propionate (n-C3:0) [cytosol]
   Genes: EIY78762_1

85. L-Prolinylglycine (Pro-Gly) transport via ABC system (periplasm)
   ATP [cytosol] + H2O [cytosol] + L-Prolinylglycine [periplasm] -> ADP [cytosol] + H+ [cytosol] + Phosphate [cytosol] + L-Prolinylglycine [cytosol]

86. Na+/Proline-L symporter (periplasm)
   Sodium [periplasm] + L-Proline [periplasm] -> Sodium [cytosol] + L-Proline [cytosol]
   Genes: EIY78762_1

87. Putrescine transport via ABC system (periplasm), EC 3.6.3.31
   ATP [cytosol] + H2O [cytosol] + Putrescine [periplasm] -> ADP [cytosol] + H+ [cytosol] + Phosphate [cytosol] + Putrescine [cytosol]
   Genes: EIY82187_1

88. D-ribose transport via ABC system (periplasm), EC 3.6.3.17
   ATP [cytosol] + H2O [cytosol] + D-Ribose [periplasm] -> ADP [cytosol] + H+ [cytosol] + Phosphate [cytosol] + D-Ribose [cytosol]
   Genes: EIY73537_1

89. D-tartrate transport via proton symport (3 H) (periplasm)
   3 H+ [periplasm] + D-tartrate [periplasm] -> 3 H+ [cytosol] + D-tartrate [cytosol]
   Genes: EIY83112_1

90. Thymidine transport in via proton symport (periplasm)
   H+ [periplasm] + Thymidine [periplasm] <-> H+ [cytosol] + Thymidine [cytosol]
   Genes: EIY76355_1

91. Uridine transport in via proton symport (periplasm)
   H+ [periplasm] + Uridine [periplasm] <-> H+ [cytosol] + Uridine [cytosol]
   Genes: EIY76355_1

92. Xanthine transport in via proton symport (periplasm)
   H+ [periplasm] + Xanthine [periplasm] -> H+ [cytosol] + Xanthine [cytosol]
   Genes: EIY82650_1

93. Xanthosine transport via proton symport (periplasm)
   H+ [periplasm] + Xanthosine [periplasm] <-> H+ [cytosol] + Xanthosine [cytosol]
   Genes: EIY76355_1

94. D-xylose transport in via proton symport (periplasm)
   H+ [periplasm] + D-Xylose [periplasm] -> H+ [cytosol] + D-Xylose [cytosol]
   Genes: EIY76931_1

95. Zinc transport out via antiport (periplasm)
   Zinc [cytosol] + H+ [periplasm] + Potassium [periplasm] -> H+ [cytosol] + Potassium [cytosol] + Zinc [periplasm]
   Genes: EIY72653_1 and EIY74105_1 and EIY79715_1 and EIY82183_1

96. L-arabinose transport via proton symport (periplasm)
   L-Arabinose [periplasm] + H+ [periplasm] <-> L-Arabinose [cytosol] + H+ [cytosol]

97. L-arabinose transport via proton antiport (periplasm)
   L-Arabinose [cytosol] + H+ [periplasm] -> H+ [cytosol] + L-Arabinose [periplasm]
   Genes: EIY79973_1

98. Iron (II) transport via ABC system (GTP) (periplasm)
   GTP [cytosol] + H2O [cytosol] + Fe2+ [periplasm] -> Fe2+ [cytosol] + GDP [cytosol] + H+ [cytosol] + Phosphate [cytosol]
   Genes: EIY72798_1

99. Iron(II) transport out via antiport (periplasm)
   Fe2+ [cytosol] + H+ [periplasm] + Potassium [periplasm] -> H+ [cytosol] + Potassium [cytosol] + Fe2+ [periplasm]
   Genes: EIY72653_1 and EIY74105_1 and EIY79715_1 and EIY82183_1

100. Glutathione export via ABC system (cytoplasm to periplasm)
   ATP [cytosol] + Reduced glutathione [cytosol] + H2O [cytosol] -> ADP [cytosol] + H+ [cytosol] + Phosphate [cytosol] + Reduced glutathione [periplasm]
   Genes: EIY76856_1

101. Reduced glutathione via ABC system (periplasm)
   ATP [cytosol] + H2O [cytosol] + Reduced glutathione [periplasm] -> ADP [cytosol] + Reduced glutathione [cytosol] + H+ [cytosol] + Phosphate [cytosol]

102. Indole transport via proton symport, irreversible (periplasm)
   H+ [cytosol] + Indole [cytosol] -> H+ [periplasm] + Indole [periplasm]
   Genes: EIY74121_1 or EIY76006_1 or (EIY76006_1 and EIY76007_1) or (EIY74045_1 and EIY76006_1 and EIY83102_1) or (EIY76006_1 and EIY76007_1 and EIY83102_1)

103. Indole transport via proton symport, reversible (periplasm)
   H+ [periplasm] + Indole [periplasm] <-> H+ [cytosol] + Indole [cytosol]

104. Melibiose transport in via symport (periplasm)
   H+ [periplasm] + Melibiose [periplasm] -> H+ [cytosol] + Melibiose [cytosol]

105. Melibiose transport in via antiport (periplasm)
   Melibiose [cytosol] + H+ [periplasm] -> H+ [cytosol] + Melibiose [periplasm]
   Genes: EIY79973_1

Genes: EIY82650_1, EIY76355_1, EIY79973_1, EIY83191_1, EIY83112_1, EIY72653_1, EIY74105_1, EIY79715_1, EIY82183_1, EIY78617_1, EIY72798_1, EIY72626_1, EIY76890_1, EIY80679_1, EIY77084_1, EIY82663_1, EIY76856_1, EIY75379_1, EIY74121_1, EIY76006_1, EIY76007_1, EIY74045_1, EIY83102_1, EIY83560_1, EIY74076_1, EIY79733_1, EIY73539_1, EIY78745_1, EIY74414_1, EIY80194_1, EIY82010_1, EIY78762_1, EIY82187_1, EIY73537_1, EIY76931_1

Subsystem: Transport, Inner Membrane